# Cardiolipin Biosynthesis CL(16:0/20:5(5Z,8Z,11Z,14Z,17Z)/18:4(6Z,9Z,12Z,15Z)/20:5(5Z,8Z,11Z,14Z,17Z)) (SMP0207641)

Organism: Homo sapiens
Category: Metabolite Pathway / Metabolic

## Summary
Cardiolipin (CL) is an important component of the inner mitochondrial membrane where it constitutes about 20% of the total lipid composition. It is essential for the optimal function of numerous enzymes that are involved in mitochondrial energy metabolism (Wikipedia). Cardiolipin biosynthesis occurs mainly in the mitochondria, but there also exists an alternative synthesis route for CDP-diacylglycerol that takes place in the endoplasmic reticulum. This second route may supplement this pathway. All membrane-localized enzymes are coloured dark green in the image. First, dihydroxyacetone phosphate (or glycerone phosphate) from glycolysis is used by the cytosolic enzyme glycerol-3-phosphate dehydrogenase [NAD(+)] to synthesize sn-glycerol 3-phosphate. Second, the mitochondrial outer membrane enzyme glycerol-3-phosphate acyltransferase esterifies an acyl-group to the sn-1 position of sn-glycerol 3-phosphate to form 1-acyl-sn-glycerol 3-phosphate (lysophosphatidic acid or LPA). Third, the enzyme 1-acyl-sn-glycerol-3-phosphate acyltransferase converts LPA into phosphatidic acid (PA or 1,2-diacyl-sn-glycerol 3-phosphate) by esterifying an acyl-group to the sn-2 position of the glycerol backbone. PA is then transferred to the inner mitochondrial membrane to continue cardiolipin synthesis. Fourth, magnesium-dependent phosphatidate cytidylyltransferase catalyzes the conversion of PA into CDP-diacylglycerol. Fifth, CDP-diacylglycerol--glycerol-3-phosphate 3-phosphatidyltransferase synthesizes phosphatidylglycerophosphate (PGP). Sixth, phosphatidylglycerophosphatase and protein-tyrosine phosphatase dephosphorylates PGP to form phosphatidylglycerol (PG). Last, cardiolipin synthase catalyzes the synthesis of cardiolipin by transferring a phosphatidyl group from a second CDP-diacylglycerol to PG. It requires a divalent metal cation cofactor.

## Proteins
Glycerol-3-phosphate dehydrogenase [NAD(+)], cytoplasmic (GPD1, P21695); 1-Acyl-sn-glycerol-3-phosphate acyltransferase epsilon (AGPAT5, Q9NUQ2); Phosphatidate cytidylyltransferase 2 (CDS2, O95674); CDP-diacylglycerol--glycerol-3-phosphate 3-phosphatidyltransferase, mitochondrial (PGS1, Q32NB8); Phosphatidylglycerophosphatase and protein-tyrosine phosphatase 1 (PTPMT1, Q8WUK0); Cardiolipin synthase (CRLS1, Q9UJA2); Glycerol-3-phosphate acyltransferase

## Genes in the diagram
GPAM

## Metabolites
CDP-DG(16:0/20:5(5Z,8Z,11Z,14Z,17Z)); Coenzyme A; Cytidine monophosphate; Cytidine triphosphate; Dihydroxyacetone phosphate; Eicosapentaenoyl-CoA; Glycerol 3-phosphate; Hydrogen Ion; LysoPA(16:0/0:0); NAD; NADH; PA(16:0/20:5(5Z,8Z,11Z,14Z,17Z)); PG(16:0/16:0); PGP(16:0/20:5(5Z,8Z,11Z,14Z,17Z)); Phosphate; Pyrophosphate; Water

## Reactions among these elements
1. Dihydroxyacetone phosphate + NADH => Glycerol 3-phosphate + NAD; enzyme: Glycerol-3-phosphate dehydrogenase [NAD(+)], cytoplasmic (GPD1)
2. CDP-DG(16:0/20:5(5Z,8Z,11Z,14Z,17Z)) + Glycerol 3-phosphate => PGP(16:0/20:5(5Z,8Z,11Z,14Z,17Z)) + Cytidine monophosphate; enzyme: CDP-diacylglycerol--glycerol-3-phosphate 3-phosphatidyltransferase, mitochondrial
3. LysoPA(16:0/0:0) + Eicosapentaenoyl-CoA => Coenzyme A + PA(16:0/20:5(5Z,8Z,11Z,14Z,17Z)); enzyme: 1-Acyl-sn-glycerol-3-phosphate acyltransferase epsilon

## References
PMID 16678169, PMID 21173190, PMID 22409430, PMID 18238778, PMID 24549054, PMID 7772607, PMID 14702039, PMID 17974005